# Propanoate metabolism - Pseudoalteromonas sp. A25
KEGG pathway psaz00640
Organism: Pseudoalteromonas sp. A25 (Prokaryotes > Bacteria > other Gammaproteobacteria > Pseudoalteromonas)
Projected from a reference pathway through KEGG orthologs, so not all of it need apply to this organism.
Class: Metabolism > Carbohydrate metabolism

Methylcitrate cycle (module M00982, complete in this genome)
Step 1: Oxaloacetate + Propanoyl-CoA <=> 2-Methylcitrate. 2-Methylcitrate + CoA <=> Propanoyl-CoA + Oxaloacetate + H2O (R00931, EC 2.3.3.5). Catalysed by 2-methylcitrate synthase: prpC (PA25_37640).
Step 2: 2-Methylcitrate => 2-Methyl-trans-aconitate. 2-Methylcitrate <=> 2-Methyl-trans-aconitate + H2O (R11263, EC 4.2.1.117). Catalysed by 2-methylcitrate dehydratase (2-methyl-trans-aconitate forming): acnD (PA25_37630).
Step 3: 2-Methyl-trans-aconitate <=> (Z)-But-2-ene-1,2,3-tricarboxylate (R11264, EC 5.3.3.-). Catalysed by 2-methylaconitate isomerase: PA25_37620.
Step 4: (Z)-But-2-ene-1,2,3-tricarboxylate <=> (2S,3R)-3-Hydroxybutane-1,2,3-tricarboxylate. (2S,3R)-3-Hydroxybutane-1,2,3-tricarboxylate <=> (Z)-But-2-ene-1,2,3-tricarboxylate + H2O (R04425, EC 4.2.1.99). Catalysed by aconitate hydratase 2 / 2-methylisocitrate dehydratase: PA25_30520.
Step 5: (2S,3R)-3-Hydroxybutane-1,2,3-tricarboxylate <=> Succinate. (2S,3R)-3-Hydroxybutane-1,2,3-tricarboxylate <=> Pyruvate + Succinate (R00409, EC 4.1.3.30). Catalysed by methylisocitrate lyase: prpB (PA25_37650).
Step 6: Succinate => Fumarate. Quinone + Succinate <=> Hydroquinone + Fumarate (R02164, EC 1.3.5.1). Catalysed by succinate dehydrogenase flavoprotein subunit: sdhA (PA25_17680); succinate dehydrogenase iron-sulfur subunit: sdhB (PA25_17670); succinate dehydrogenase cytochrome b subunit: sdhC (PA25_17700); succinate dehydrogenase membrane anchor subunit: sdhD (PA25_17690).
Step 7: Fumarate => (S)-Malate. (S)-Malate <=> Fumarate + H2O (R01082, EC 4.2.1.2). Catalysed by fumarate hydratase, class I: PA25_20490; fumarate hydratase, class II: fumC (PA25_00340).
Step 8: (S)-Malate => Oxaloacetate. (S)-Malate + NAD+ <=> Oxaloacetate + NADH + H+ (R00342, EC 1.1.1.37). Catalysed by malate dehydrogenase: mdh (PA25_25900).

Further reactions
- Propenoyl-CoA <=> 3-Hydroxypropionyl-CoA. 3-Hydroxypropionyl-CoA <=> Propenoyl-CoA + H2O (R03045, EC 4.2.1.17). Catalysed by 3-hydroxyacyl-CoA dehydrogenase / enoyl-CoA hydratase / 3-hydroxybutyryl-CoA epimerase: fadJ (PA25_21100); 3-hydroxyacyl-CoA dehydrogenase / enoyl-CoA hydratase / 3-hydroxybutyryl-CoA epimerase / enoyl-CoA isomerase: fadB (PA25_00100).
- 3-Oxopropanoate => Acetyl-CoA. 3-Oxopropanoate + CoA + NAD+ <=> Acetyl-CoA + CO2 + NADH + H+ (R00705, EC 1.2.1.18, 1.2.1.27). Catalysed by malonate-semialdehyde dehydrogenase (acetylating) / methylmalonate-semialdehyde dehydrogenase: ivdB (PA25_14370).
- 3-Oxopropanoate => Acetyl-CoA. 3-Oxopropanoate + CoA + NADP+ <=> Acetyl-CoA + CO2 + NADPH + H+ (R00706, EC 1.2.1.18). Catalysed by malonate-semialdehyde dehydrogenase (acetylating) / methylmalonate-semialdehyde dehydrogenase: ivdB.
- Propanoyl-CoA <=> Propionyladenylate. Propionyladenylate + CoA <=> AMP + Propanoyl-CoA (R00926, EC 6.2.1.1). Catalysed by acetyl-CoA synthetase: acsA (PA25_27360).
- Propionyladenylate <=> Propanoate. ATP + Propanoate <=> Diphosphate + Propionyladenylate (R01354, EC 6.2.1.1). Catalysed by acetyl-CoA synthetase: acsA.
- Propanoyl phosphate <=> Propanoyl-CoA. Propanoyl-CoA + Orthophosphate <=> Propanoyl phosphate + CoA (R00921, EC 2.3.1.8). Catalysed by phosphate acetyltransferase: PA25_13600.
- Thiamin diphosphate + 2-Oxobutanoate => 2-(alpha-Hydroxypropyl)thiamine diphosphate. 2-Oxobutanoate + Thiamin diphosphate <=> 2-(alpha-Hydroxypropyl)thiamine diphosphate + CO2 (R10996, EC 1.2.4.4). Catalysed by 2-oxoisovalerate dehydrogenase E1 component subunit alpha: bkdA1 (PA25_15280); 2-oxoisovalerate dehydrogenase E1 component subunit beta: bkdA2 (PA25_15290).
- 2-(alpha-Hydroxypropyl)thiamine diphosphate + Enzyme N6-(lipoyl)lysine <=> Enzyme N6-(S-propyldihydrolipoyl)lysine + Thiamin diphosphate (R10997, EC 1.2.4.4). Catalysed by 2-oxoisovalerate dehydrogenase E1 component subunit alpha: bkdA1; 2-oxoisovalerate dehydrogenase E1 component subunit beta: bkdA2.
- Enzyme N6-(S-propyldihydrolipoyl)lysine => Enzyme N6-(dihydrolipoyl)lysine + Propanoyl-CoA. Propanoyl-CoA + Enzyme N6-(dihydrolipoyl)lysine <=> CoA + Enzyme N6-(S-propyldihydrolipoyl)lysine (R10998, EC 2.3.1.168). Catalysed by 2-oxoisovalerate dehydrogenase E2 component (dihydrolipoyl transacylase): bkdB (PA25_15300).
- Enzyme N6-(dihydrolipoyl)lysine => Enzyme N6-(lipoyl)lysine. Enzyme N6-(dihydrolipoyl)lysine + NAD+ <=> Enzyme N6-(lipoyl)lysine + NADH + H+ (R07618, EC 1.8.1.4). Catalysed by dihydrolipoyl dehydrogenase: lpdA (PA25_26250).
- Propanoate <=> Propanoyl phosphate. ATP + Propanoate <=> ADP + Propanoyl phosphate (R01353, EC 2.7.2.1). Catalysed by acetate kinase: ackA (PA25_13610).
- Acetyl-CoA => Malonyl-CoA. ATP + Acetyl-CoA + HCO3- <=> ADP + Orthophosphate + Malonyl-CoA (R00742, EC 6.4.1.2). Catalysed by acetyl-CoA carboxylase, biotin carboxylase subunit: PA25_29480; acetyl-CoA carboxylase carboxyl transferase subunit alpha: accA (PA25_22580); acetyl-CoA carboxylase carboxyl transferase subunit beta: accD (PA25_21650); acetyl-CoA carboxylase biotin carboxyl carrier protein: accB (PA25_29470).
- (S)-Methylmalonate semialdehyde => Propanoyl-CoA. (S)-Methylmalonate semialdehyde + CoA + NAD+ <=> Propanoyl-CoA + CO2 + NADH + H+ (R00935, EC 1.2.1.27). Catalysed by malonate-semialdehyde dehydrogenase (acetylating) / methylmalonate-semialdehyde dehydrogenase: ivdB.
- Succinate <=> Succinyl-CoA. ATP + Succinate + CoA <=> ADP + Orthophosphate + Succinyl-CoA (R00405, EC 6.2.1.5). Catalysed by succinyl-CoA synthetase alpha subunit: PA25_17630; succinyl-CoA synthetase beta subunit: sucC (PA25_17640).
- Glycerone phosphate => Methylglyoxal. Glycerone phosphate <=> Methylglyoxal + Orthophosphate (R01016, EC 4.2.3.3). Catalysed by methylglyoxal synthase: mgsA (PA25_08190).
- Methylglyoxal => Hydroxyacetone. Methylglyoxal + NADPH + H+ <=> Hydroxyacetone + NADP+ (R02528, EC 1.1.1.-). Catalysed by NADP-dependent alcohol dehydrogenase: PA25_00450.

Modules complete in this genome
- Methylcitrate cycle (M00982)
